Reactions with no subsystem in an organism or community that the file does not name (part 24 of 106)
Subsystem of modelKMX_Hemoglobin (edkerk/pcSecYeastSpecies), a genome-scale metabolic model of an organism or community that the file does not name. It holds 17128 reactions and 738 genes.

4924. KLMA 30152 M8 GLNG Golgi N linked glycosylation II sec Mnn1p Mnn2p Mnn5p complex
   3 GDP-alpha-D-mannose[Golgi] + KLMA 30152 M8 GNG G3[Golgi] -> 3 GDP[Golgi] + KLMA 30152 M8 GNG G4[Golgi]  (Golgi)

4925. KLMA_30152_M8_GNG_G4 Mature
   KLMA 30152 M8 GNG G4[Golgi] -> KLMA 30152 M8 GNG G4 mature[Golgi]  (Golgi)

4926. KLMA_30155_ERAD2B
   KLMA_30155_misf -> KLMA_30155_misf_G1  (endoplasmic reticulum)

4927. KLMA_30155_ER no real function3
   KLMA_30155_misf_G1 -> KLMA_30155_misf_G2  (endoplasmic reticulum)

4928. KLMA_30155_ER no real function4
   KLMA_30155_misf_G2 -> KLMA_30155_misf_G3  (endoplasmic reticulum)

4929. KLMA 30155 GPImisfoldII
   KLMA_30155_misf_G3 -> KLMA_30155_misf_G4  (endoplasmic reticulum)

4930. KLMA_30155_Survaliancecplx formation of misfoled protein_Yos9p_Hrd3p_Hrd1p_Usa1p_Der1p
   KLMA_30155_misf_G4 -> KLMA_30155_misf_G5  (endoplasmic reticulum)

4931. KLMA 30155 ERAD sec Dsk2p Rad23p Uba1p complex
   KLMA 30155 misf G6 -> KLMA 30155 misfolding  (cytoplasm)

4932. KLMA_30155_degradation_misfolding_c
   KLMA 30155 misfolding -> KLMA 30155 subunit  (cytoplasm)

4933. r_KLMA_30155_subunit_degradation
   725 ATP + 725 H2O + KLMA 30155 subunit -> 725 H+ + 725 ADP + 725 phosphate + 33 L-glycine + 54 L-serine + 36 L-glutamate + 23 L-glutamine + 25 L-aspartate + 19 L-alanine + 32 L-asparagine + 24 L-arginine + 32 L-threonine + 8 L-cysteine + 18 L-tryptophan + 11 L-methionine + 51 L-leucine + 26 L-valine + 25 L-isoleucine + 31 L-lysine + 38 L-proline + 22 L-histidine + 31 L-phenylalanine + 20 L-tyrosine  (cytoplasm)

4934. KLMA_30155_cycle_accumulation
   KLMA_30155_misf -> KLMA_30155_misf2  (endoplasmic reticulum)

4935. KLMA_30155 Mature
   KLMA_30155[Golgi] -> KLMA 30155 mature[Golgi]  (Golgi)

4936. KLMA_30158_ERAD2B
   KLMA_30158_misf -> KLMA_30158_misf_G1  (endoplasmic reticulum)

4937. KLMA_30158_ER no real function3
   KLMA_30158_misf_G1 -> KLMA_30158_misf_G2  (endoplasmic reticulum)

4938. KLMA_30158_ER no real function4
   KLMA_30158_misf_G2 -> KLMA_30158_misf_G3  (endoplasmic reticulum)

4939. KLMA 30158 GPImisfoldII
   KLMA_30158_misf_G3 -> KLMA_30158_misf_G4  (endoplasmic reticulum)

4940. KLMA 30158 sec Cue1p Ubc6p Ubc7p Hrd1p Hrd3p Der1p complex
   KLMA_30158_misf_G4 -> KLMA_30158_misf_G5  (endoplasmic reticulum)

4941. KLMA_30158_ERADM2_sec_Cue1p_Ubc6p_Ubc7p_Doa10p_complex
   KLMA_30158_misf_G4 -> KLMA_30158_misf_G5  (endoplasmic reticulum)

4942. KLMA 30158 ERAD sec Dsk2p Rad23p Uba1p complex
   KLMA 30158 misf G6 -> KLMA 30158 misfolding  (cytoplasm)

4943. KLMA_30158_degradation_misfolding_c
   KLMA 30158 misfolding -> KLMA 30158 subunit  (cytoplasm)

4944. r_KLMA_30158_subunit_degradation
   254 ATP + 254 H2O + KLMA 30158 subunit -> 254 H+ + 254 ADP + 254 phosphate + 10 L-glycine + 8 L-serine + 8 L-glutamate + 5 L-glutamine + 2 L-aspartate + 21 L-alanine + 6 L-asparagine + 7 L-arginine + 10 L-threonine + L-cysteine + 3 L-tryptophan + 6 L-methionine + 22 L-leucine + 21 L-valine + 17 L-isoleucine + 13 L-lysine + 8 L-proline + 2 L-histidine + 11 L-phenylalanine + 16 L-tyrosine  (cytoplasm)

4945. KLMA_30158_cycle_accumulation
   KLMA_30158_misf -> KLMA_30158_misf2  (endoplasmic reticulum)

4946. KLMA_30158 Mature
   KLMA_30158[Golgi] -> KLMA 30158 mature[Golgi]  (Golgi)

4947. KLMA 30164 GPI G6 M9 ERAD2B
   KLMA_30164_GPI_G6_M9_misf -> KLMA_30164_GPI_G6_M9_misf_G1  (endoplasmic reticulum)

4948. KLMA 30164 GPI G6 M9 sec Cue1p Ubc6p Ubc7p Hrd1p Hrd3p Der1p complex
   KLMA_30164_GPI_G6_M9_misf_G4 -> KLMA_30164_GPI_G6_M9_misf_G5  (endoplasmic reticulum)

4949. KLMA 30164 GPI G6 M9 ERADM2 sec Cue1p Ubc6p Ubc7p Doa10p complex
   KLMA_30164_GPI_G6_M9_misf_G4 -> KLMA_30164_GPI_G6_M9_misf_G5  (endoplasmic reticulum)

4950. KLMA_30164_degradation_misfolding_c
   KLMA 30164 misfolding -> KLMA 30164 subunit  (cytoplasm)

4951. r_KLMA_30164_subunit_degradation
   547 ATP + 547 H2O + KLMA 30164 subunit -> 547 H+ + 547 ADP + 547 phosphate + 23 L-glycine + 45 L-serine + 10 L-glutamate + 9 L-glutamine + 13 L-aspartate + 26 L-alanine + 19 L-asparagine + 19 L-arginine + 26 L-threonine + 6 L-cysteine + 7 L-tryptophan + 12 L-methionine + 60 L-leucine + 27 L-valine + 35 L-isoleucine + 16 L-lysine + 11 L-proline + 5 L-histidine + 36 L-phenylalanine + 17 L-tyrosine  (cytoplasm)

4952. KLMA 30164 GPI G6 M9 cycle accumulation
   KLMA_30164_GPI_G6_M9_misf -> KLMA_30164_GPI_G6_M9_misf2  (endoplasmic reticulum)

4953. KLMA 30164 GPI G6 M8 GLNG Golgi N linked glycosylation I sec Och1p complex
   2 GDP-alpha-D-mannose[Golgi] + KLMA 30164 GPI G6 M8[Golgi] -> 2 GDP[Golgi] + KLMA 30164 GPI G6 M8 GNG G1[Golgi]  (Golgi)

4954. KLMA 30164 GPI G6 M8 GLNG Golgi N linked glycosylation II sec MPOLI complex
   2 GDP-alpha-D-mannose[Golgi] + KLMA 30164 GPI G6 M8 GNG G1[Golgi] -> 2 GDP[Golgi] + KLMA 30164 GPI G6 M8 GNG G2[Golgi]  (Golgi)

4955. KLMA 30164 GPI G6 M8 GLNG Golgi N linked glycosylation III sec MPoLII complex
   15.6 GDP-alpha-D-mannose[Golgi] + KLMA 30164 GPI G6 M8 GNG G2[Golgi] -> 15.6 GDP[Golgi] + KLMA 30164 GPI G6 M8 GNG G3[Golgi]  (Golgi)

4956. KLMA 30164 GPI G6 M8 GLNG Golgi N linked glycosylation II sec Mnn1p Mnn2p Mnn5p complex
   2 GDP-alpha-D-mannose[Golgi] + KLMA 30164 GPI G6 M8 GNG G3[Golgi] -> 2 GDP[Golgi] + KLMA 30164 GPI G6 M8 GNG G4[Golgi]  (Golgi)

4957. KLMA_30164_GPI_G6_M8_GNG_G4 Mature
   KLMA 30164 GPI G6 M8 GNG G4[Golgi] -> KLMA 30164 GPI G6 M8 GNG G4 mature[Golgi]  (Golgi)

4958. KLMA 30194 M9 ERAD2B
   KLMA_30194_M9_misf -> KLMA_30194_M9_misf_G1  (endoplasmic reticulum)

4959. KLMA 30194 M9 GPImisfoldII
   KLMA_30194_M9_misf_G3 -> KLMA_30194_M9_misf_G4  (endoplasmic reticulum)

4960. KLMA_30194_M9_Survaliancecplx formation of misfoled protein_Yos9p_Hrd3p_Hrd1p_Usa1p_Der1p
   KLMA_30194_M9_misf_G4 -> KLMA_30194_M9_misf_G5  (endoplasmic reticulum)

4961. KLMA_30194_degradation_misfolding_c
   KLMA 30194 misfolding -> KLMA 30194 subunit  (cytoplasm)

4962. r_KLMA_30194_subunit_degradation
   1196 ATP + 1196 H2O + KLMA 30194 subunit -> 1196 H+ + 1196 ADP + 1196 phosphate + 42 L-glycine + 95 L-serine + 70 L-glutamate + 24 L-glutamine + 71 L-aspartate + 33 L-alanine + 44 L-asparagine + 53 L-arginine + 45 L-threonine + 12 L-cysteine + 9 L-tryptophan + 23 L-methionine + 85 L-leucine + 56 L-valine + 57 L-isoleucine + 64 L-lysine + 38 L-proline + 19 L-histidine + 47 L-phenylalanine + 34 L-tyrosine  (cytoplasm)

4963. KLMA 30194 M9 cycle accumulation
   KLMA_30194_M9_misf -> KLMA_30194_M9_misf2  (endoplasmic reticulum)

4964. KLMA 30194 M8 GLNG Golgi N linked glycosylation I sec Och1p complex
   6 GDP-alpha-D-mannose[Golgi] + KLMA 30194 M8[Golgi] -> 6 GDP[Golgi] + KLMA 30194 M8 GNG G1[Golgi]  (Golgi)

4965. KLMA 30194 M8 GLNG Golgi N linked glycosylation II sec MPOLI complex
   6 GDP-alpha-D-mannose[Golgi] + KLMA 30194 M8 GNG G1[Golgi] -> 6 GDP[Golgi] + KLMA 30194 M8 GNG G2[Golgi]  (Golgi)

4966. KLMA 30194 M8 GLNG Golgi N linked glycosylation III sec MPoLII complex
   46.8 GDP-alpha-D-mannose[Golgi] + KLMA 30194 M8 GNG G2[Golgi] -> 46.8 GDP[Golgi] + KLMA 30194 M8 GNG G3[Golgi]  (Golgi)

4967. KLMA 30194 M8 GLNG Golgi N linked glycosylation II sec Mnn1p Mnn2p Mnn5p complex
   6 GDP-alpha-D-mannose[Golgi] + KLMA 30194 M8 GNG G3[Golgi] -> 6 GDP[Golgi] + KLMA 30194 M8 GNG G4[Golgi]  (Golgi)

4968. KLMA_30194_M8_GNG_G4 Mature
   KLMA 30194 M8 GNG G4[Golgi] -> KLMA 30194 M8 GNG G4 mature[Golgi]  (Golgi)

4969. KLMA_30196 folding into m
   KLMA 30196 peptide -> KLMA 30196 folding  (mitochondrion)

4970. KLMA_30196 Misfolding
   KLMA 30196 folding -> KLMA 30196 misfolding  (mitochondrion)

4971. KLMA_30196 Misfolding
   KLMA 30196 misfolding -> KLMA 30196 subunit  (mitochondrion)

4972. KLMA 30204 M9 ERAD2B
   KLMA_30204_M9_misf -> KLMA_30204_M9_misf_G1  (endoplasmic reticulum)

4973. KLMA 30204 M9 GPImisfoldII
   KLMA_30204_M9_misf_G3 -> KLMA_30204_M9_misf_G4  (endoplasmic reticulum)

4974. KLMA 30204 M9 sec Cue1p Ubc6p Ubc7p Hrd1p Hrd3p Der1p complex
   KLMA_30204_M9_misf_G4 -> KLMA_30204_M9_misf_G5  (endoplasmic reticulum)

4975. KLMA 30204 M9 ERADM2 sec Cue1p Ubc6p Ubc7p Doa10p complex
   KLMA_30204_M9_misf_G4 -> KLMA_30204_M9_misf_G5  (endoplasmic reticulum)

4976. KLMA_30204_degradation_misfolding_c
   KLMA 30204 misfolding -> KLMA 30204 subunit  (cytoplasm)

4977. r_KLMA_30204_subunit_degradation
   622 ATP + 622 H2O + KLMA 30204 subunit -> 622 H+ + 622 ADP + 622 phosphate + 39 L-glycine + 23 L-serine + 27 L-glutamate + 9 L-glutamine + 27 L-aspartate + 31 L-alanine + 25 L-asparagine + 23 L-arginine + 19 L-threonine + 7 L-cysteine + 2 L-tryptophan + 11 L-methionine + 47 L-leucine + 46 L-valine + 35 L-isoleucine + 31 L-lysine + 27 L-proline + 9 L-histidine + 26 L-phenylalanine + 16 L-tyrosine  (cytoplasm)

4978. KLMA 30204 M9 cycle accumulation
   KLMA_30204_M9_misf -> KLMA_30204_M9_misf2  (endoplasmic reticulum)

4979. KLMA 30204 M8 GLNG Golgi N linked glycosylation I sec Och1p complex
   GDP-alpha-D-mannose[Golgi] + KLMA 30204 M8[Golgi] -> GDP[Golgi] + KLMA 30204 M8 GNG G1[Golgi]  (Golgi)

4980. KLMA 30204 M8 GLNG Golgi N linked glycosylation II sec MPOLI complex
   GDP-alpha-D-mannose[Golgi] + KLMA 30204 M8 GNG G1[Golgi] -> GDP[Golgi] + KLMA 30204 M8 GNG G2[Golgi]  (Golgi)

4981. KLMA 30204 M8 GLNG Golgi N linked glycosylation III sec MPoLII complex
   7.8 GDP-alpha-D-mannose[Golgi] + KLMA 30204 M8 GNG G2[Golgi] -> 7.8 GDP[Golgi] + KLMA 30204 M8 GNG G3[Golgi]  (Golgi)

4982. KLMA 30204 M8 GLNG Golgi N linked glycosylation II sec Mnn1p Mnn2p Mnn5p complex
   GDP-alpha-D-mannose[Golgi] + KLMA 30204 M8 GNG G3[Golgi] -> GDP[Golgi] + KLMA 30204 M8 GNG G4[Golgi]  (Golgi)

4983. KLMA_30204_M8_GNG_G4 Mature
   KLMA 30204 M8 GNG G4[Golgi] -> KLMA 30204 M8 GNG G4 mature[Golgi]  (Golgi)

4984. KLMA_30208_ERAD2B
   KLMA_30208_misf -> KLMA_30208_misf_G1  (endoplasmic reticulum)

4985. KLMA_30208_ER no real function3
   KLMA_30208_misf_G1 -> KLMA_30208_misf_G2  (endoplasmic reticulum)

4986. KLMA_30208_ER no real function4
   KLMA_30208_misf_G2 -> KLMA_30208_misf_G3  (endoplasmic reticulum)

4987. KLMA 30208 GPImisfoldII
   KLMA_30208_misf_G3 -> KLMA_30208_misf_G4  (endoplasmic reticulum)

4988. KLMA_30208_Survaliancecplx formation of misfoled protein_Yos9p_Hrd3p_Hrd1p_Usa1p_Der1p
   KLMA_30208_misf_G4 -> KLMA_30208_misf_G5  (endoplasmic reticulum)

4989. KLMA 30208 ERAD sec Dsk2p Rad23p Uba1p complex
   KLMA 30208 misf G6 -> KLMA 30208 misfolding  (cytoplasm)

4990. KLMA_30208_degradation_misfolding_c
   KLMA 30208 misfolding -> KLMA 30208 subunit  (cytoplasm)

4991. r_KLMA_30208_subunit_degradation
   141 ATP + 141 H2O + KLMA 30208 subunit -> 141 H+ + 141 ADP + 141 phosphate + 7 L-glycine + 11 L-serine + 5 L-glutamate + 3 L-glutamine + 8 L-aspartate + 4 L-alanine + 8 L-asparagine + 4 L-arginine + 8 L-threonine + L-cysteine + 2 L-tryptophan + 4 L-methionine + 10 L-leucine + 5 L-valine + 6 L-isoleucine + 9 L-lysine + L-proline + 2 L-histidine + 10 L-phenylalanine + 2 L-tyrosine  (cytoplasm)

4992. KLMA_30208_cycle_accumulation
   KLMA_30208_misf -> KLMA_30208_misf2  (endoplasmic reticulum)

4993. KLMA_30208 Mature
   KLMA_30208[Golgi] -> KLMA 30208 mature[Golgi]  (Golgi)

4994. KLMA_30221_ERAD2B
   KLMA_30221_misf -> KLMA_30221_misf_G1  (endoplasmic reticulum)

4995. KLMA_30221_ER no real function3
   KLMA_30221_misf_G1 -> KLMA_30221_misf_G2  (endoplasmic reticulum)

4996. KLMA_30221_ER no real function4
   KLMA_30221_misf_G2 -> KLMA_30221_misf_G3  (endoplasmic reticulum)

4997. KLMA 30221 GPImisfoldII
   KLMA_30221_misf_G3 -> KLMA_30221_misf_G4  (endoplasmic reticulum)

4998. KLMA 30221 sec Cue1p Ubc6p Ubc7p Hrd1p Hrd3p Der1p complex
   KLMA_30221_misf_G4 -> KLMA_30221_misf_G5  (endoplasmic reticulum)

4999. KLMA_30221_ERADM2_sec_Cue1p_Ubc6p_Ubc7p_Doa10p_complex
   KLMA_30221_misf_G4 -> KLMA_30221_misf_G5  (endoplasmic reticulum)

5000. KLMA 30221 ERAD sec Dsk2p Rad23p Uba1p complex
   KLMA 30221 misf G6 -> KLMA 30221 misfolding  (cytoplasm)

5001. KLMA_30221_degradation_misfolding_c
   KLMA 30221 misfolding -> KLMA 30221 subunit  (cytoplasm)

5002. r_KLMA_30221_subunit_degradation
   673 ATP + 673 H2O + KLMA 30221 subunit -> 673 H+ + 673 ADP + 673 phosphate + 18 L-glycine + 37 L-serine + 27 L-glutamate + 14 L-glutamine + 43 L-aspartate + 20 L-alanine + 23 L-asparagine + 26 L-arginine + 28 L-threonine + 2 L-cysteine + 16 L-tryptophan + 20 L-methionine + 50 L-leucine + 34 L-valine + 28 L-isoleucine + 33 L-lysine + 23 L-proline + 25 L-histidine + 34 L-phenylalanine + 18 L-tyrosine  (cytoplasm)

5003. KLMA_30221_cycle_accumulation
   KLMA_30221_misf -> KLMA_30221_misf2  (endoplasmic reticulum)

5004. KLMA_30221 Mature
   KLMA_30221[Golgi] -> KLMA 30221 mature[Golgi]  (Golgi)

5005. KLMA_30221_mature_GLER3_final demand
   KLMA_30221_mature -> KLMA_30221_folding  (endoplasmic reticulum)

5006. KLMA_30224 folding into n
   KLMA 30224 peptide -> KLMA 30224 folding  (nucleus)

5007. KLMA_30224 Misfolding
   KLMA 30224 folding -> KLMA 30224 misfolding  (nucleus)

5008. KLMA_30224 Misfolding
   KLMA 30224 misfolding -> KLMA 30224 subunit  (nucleus)

5009. KLMA 30233 M9 ERAD2B
   KLMA_30233_M9_misf -> KLMA_30233_M9_misf_G1  (endoplasmic reticulum)

5010. KLMA 30233 M9 GPImisfoldII
   KLMA_30233_M9_misf_G3 -> KLMA_30233_M9_misf_G4  (endoplasmic reticulum)

5011. KLMA 30233 M9 sec Cue1p Ubc6p Ubc7p Hrd1p Hrd3p Der1p complex
   KLMA_30233_M9_misf_G4 -> KLMA_30233_M9_misf_G5  (endoplasmic reticulum)

5012. KLMA 30233 M9 ERADM2 sec Cue1p Ubc6p Ubc7p Doa10p complex
   KLMA_30233_M9_misf_G4 -> KLMA_30233_M9_misf_G5  (endoplasmic reticulum)

5013. KLMA_30233_degradation_misfolding_c
   KLMA 30233 misfolding -> KLMA 30233 subunit  (cytoplasm)

5014. r_KLMA_30233_subunit_degradation
   941 ATP + 941 H2O + KLMA 30233 subunit -> 941 H+ + 941 ADP + 941 phosphate + 50 L-glycine + 50 L-serine + 29 L-glutamate + 17 L-glutamine + 37 L-aspartate + 37 L-alanine + 35 L-asparagine + 28 L-arginine + 40 L-threonine + 11 L-cysteine + 24 L-tryptophan + 24 L-methionine + 75 L-leucine + 51 L-valine + 40 L-isoleucine + 37 L-lysine + 35 L-proline + 20 L-histidine + 49 L-phenylalanine + 36 L-tyrosine  (cytoplasm)

5015. KLMA 30233 M9 cycle accumulation
   KLMA_30233_M9_misf -> KLMA_30233_M9_misf2  (endoplasmic reticulum)

5016. KLMA 30233 M8 GLNG Golgi N linked glycosylation I sec Och1p complex
   3 GDP-alpha-D-mannose[Golgi] + KLMA 30233 M8[Golgi] -> 3 GDP[Golgi] + KLMA 30233 M8 GNG G1[Golgi]  (Golgi)

5017. KLMA 30233 M8 GLNG Golgi N linked glycosylation II sec MPOLI complex
   3 GDP-alpha-D-mannose[Golgi] + KLMA 30233 M8 GNG G1[Golgi] -> 3 GDP[Golgi] + KLMA 30233 M8 GNG G2[Golgi]  (Golgi)

5018. KLMA 30233 M8 GLNG Golgi N linked glycosylation III sec MPoLII complex
   23.4 GDP-alpha-D-mannose[Golgi] + KLMA 30233 M8 GNG G2[Golgi] -> 23.4 GDP[Golgi] + KLMA 30233 M8 GNG G3[Golgi]  (Golgi)

5019. KLMA 30233 M8 GLNG Golgi N linked glycosylation II sec Mnn1p Mnn2p Mnn5p complex
   3 GDP-alpha-D-mannose[Golgi] + KLMA 30233 M8 GNG G3[Golgi] -> 3 GDP[Golgi] + KLMA 30233 M8 GNG G4[Golgi]  (Golgi)

5020. KLMA_30233_M8_GNG_G4 Mature
   KLMA 30233 M8 GNG G4[Golgi] -> KLMA 30233 M8 GNG G4 mature[Golgi]  (Golgi)

5021. KLMA 30234 GPI G6 M9 ERAD2B
   KLMA_30234_GPI_G6_M9_misf -> KLMA_30234_GPI_G6_M9_misf_G1  (endoplasmic reticulum)

5022. KLMA_30234_GPI_G6_M9_Survaliancecplx formation of misfoled protein_Yos9p_Hrd3p_Hrd1p_Usa1p_Der1p
   KLMA_30234_GPI_G6_M9_misf_G4 -> KLMA_30234_GPI_G6_M9_misf_G5  (endoplasmic reticulum)

5023. KLMA_30234_degradation_misfolding_c
   KLMA 30234 misfolding -> KLMA 30234 subunit  (cytoplasm)

5024. r_KLMA_30234_subunit_degradation
   530 ATP + 530 H2O + KLMA 30234 subunit -> 530 H+ + 530 ADP + 530 phosphate + 20 L-glycine + 39 L-serine + 13 L-glutamate + 12 L-glutamine + 14 L-aspartate + 25 L-alanine + 19 L-asparagine + 12 L-arginine + 24 L-threonine + 4 L-cysteine + 7 L-tryptophan + 11 L-methionine + 53 L-leucine + 38 L-valine + 39 L-isoleucine + 11 L-lysine + 8 L-proline + 10 L-histidine + 36 L-phenylalanine + 14 L-tyrosine  (cytoplasm)

5025. KLMA 30234 GPI G6 M9 cycle accumulation
   KLMA_30234_GPI_G6_M9_misf -> KLMA_30234_GPI_G6_M9_misf2  (endoplasmic reticulum)

5026. KLMA 30234 GPI G6 M8 GLNG Golgi N linked glycosylation I sec Och1p complex
   GDP-alpha-D-mannose[Golgi] + KLMA 30234 GPI G6 M8[Golgi] -> GDP[Golgi] + KLMA 30234 GPI G6 M8 GNG G1[Golgi]  (Golgi)

5027. KLMA 30234 GPI G6 M8 GLNG Golgi N linked glycosylation II sec MPOLI complex
   GDP-alpha-D-mannose[Golgi] + KLMA 30234 GPI G6 M8 GNG G1[Golgi] -> GDP[Golgi] + KLMA 30234 GPI G6 M8 GNG G2[Golgi]  (Golgi)

5028. KLMA 30234 GPI G6 M8 GLNG Golgi N linked glycosylation III sec MPoLII complex
   7.8 GDP-alpha-D-mannose[Golgi] + KLMA 30234 GPI G6 M8 GNG G2[Golgi] -> 7.8 GDP[Golgi] + KLMA 30234 GPI G6 M8 GNG G3[Golgi]  (Golgi)

5029. KLMA 30234 GPI G6 M8 GLNG Golgi N linked glycosylation II sec Mnn1p Mnn2p Mnn5p complex
   GDP-alpha-D-mannose[Golgi] + KLMA 30234 GPI G6 M8 GNG G3[Golgi] -> GDP[Golgi] + KLMA 30234 GPI G6 M8 GNG G4[Golgi]  (Golgi)

5030. KLMA_30234_GPI_G6_M8_GNG_G4 Mature
   KLMA 30234 GPI G6 M8 GNG G4[Golgi] -> KLMA 30234 GPI G6 M8 GNG G4 mature[Golgi]  (Golgi)

5031. KLMA_30243 folding into m
   KLMA 30243 peptide -> KLMA 30243 folding  (mitochondrion)

5032. KLMA_30243 Misfolding
   KLMA 30243 folding -> KLMA 30243 misfolding  (mitochondrion)

5033. KLMA_30243 Misfolding
   KLMA 30243 misfolding -> KLMA 30243 subunit  (mitochondrion)

5034. KLMA 30247 OG M1 M9 ERAD2B
   KLMA_30247_OG_M1_M9_misf -> KLMA_30247_OG_M1_M9_misf_G1  (endoplasmic reticulum)

5035. KLMA 30247 OG M1 M9 GPImisfoldII
   KLMA_30247_OG_M1_M9_misf_G3 -> KLMA_30247_OG_M1_M9_misf_G4  (endoplasmic reticulum)

5036. KLMA 30247 OG M1 M9 sec Cue1p Ubc6p Ubc7p Hrd1p Hrd3p Der1p complex
   KLMA_30247_OG_M1_M9_misf_G4 -> KLMA_30247_OG_M1_M9_misf_G5  (endoplasmic reticulum)

5037. KLMA 30247 OG M1 M9 ERADM2 sec Cue1p Ubc6p Ubc7p Doa10p complex
   KLMA_30247_OG_M1_M9_misf_G4 -> KLMA_30247_OG_M1_M9_misf_G5  (endoplasmic reticulum)

5038. KLMA_30247_degradation_misfolding_c
   KLMA 30247 misfolding -> KLMA 30247 subunit  (cytoplasm)

5039. r_KLMA_30247_subunit_degradation
   962 ATP + 962 H2O + KLMA 30247 subunit -> 962 H+ + 962 ADP + 962 phosphate + 33 L-glycine + 57 L-serine + 46 L-glutamate + 20 L-glutamine + 40 L-aspartate + 43 L-alanine + 34 L-asparagine + 43 L-arginine + 44 L-threonine + 11 L-cysteine + 8 L-tryptophan + 19 L-methionine + 67 L-leucine + 62 L-valine + 39 L-isoleucine + 54 L-lysine + 44 L-proline + 16 L-histidine + 33 L-phenylalanine + 28 L-tyrosine  (cytoplasm)

5040. KLMA 30247 OG M1 M9 cycle accumulation
   KLMA_30247_OG_M1_M9_misf -> KLMA_30247_OG_M1_M9_misf2  (endoplasmic reticulum)

5041. KLMA 30247 OG M1 M8 GLNG Golgi N linked glycosylation I sec Och1p complex
   3 GDP-alpha-D-mannose[Golgi] + KLMA 30247 OG M1 M8[Golgi] -> 3 GDP[Golgi] + KLMA 30247 OG M1 M8 GNG G1[Golgi]  (Golgi)

5042. KLMA 30247 OG M1 M8 GLNG Golgi N linked glycosylation II sec MPOLI complex
   3 GDP-alpha-D-mannose[Golgi] + KLMA 30247 OG M1 M8 GNG G1[Golgi] -> 3 GDP[Golgi] + KLMA 30247 OG M1 M8 GNG G2[Golgi]  (Golgi)

5043. KLMA 30247 OG M1 M8 GLNG Golgi N linked glycosylation III sec MPoLII complex
   23.4 GDP-alpha-D-mannose[Golgi] + KLMA 30247 OG M1 M8 GNG G2[Golgi] -> 23.4 GDP[Golgi] + KLMA 30247 OG M1 M8 GNG G3[Golgi]  (Golgi)

5044. KLMA 30247 OG M1 M8 GLNG Golgi N linked glycosylation II sec Mnn1p Mnn2p Mnn5p complex
   3 GDP-alpha-D-mannose[Golgi] + KLMA 30247 OG M1 M8 GNG G3[Golgi] -> 3 GDP[Golgi] + KLMA 30247 OG M1 M8 GNG G4[Golgi]  (Golgi)

5045. KLMA 30247 OG M1 M8 GNG G4 GLOG Golgi O linked manosylation I sec Kre2p ktr1p ktr3p complex
   3 GDP-alpha-D-mannose[Golgi] + KLMA 30247 OG M1 M8 GNG G4[Golgi] -> 3 GDP[Golgi] + KLMA 30247 OG M1 M8 GNG G4 GOG G1[Golgi]  (Golgi)

5046. KLMA 30247 OG M1 M8 GNG G4 GLOG Golgi O linked manosylation II sec Mnn1p complex
   2 GDP-alpha-D-mannose[Golgi] + KLMA 30247 OG M1 M8 GNG G4 GOG G1[Golgi] -> 2 GDP[Golgi] + KLMA 30247 OG M1 M8 GNG G4 GOG G2[Golgi]  (Golgi)

5047. KLMA_30247_OG_M1_M8_GNG_G4_GOG_G2 Mature
   KLMA 30247 OG M1 M8 GNG G4 GOG G2[Golgi] -> KLMA 30247 OG M1 M8 GNG G4 GOG G2 mature[Golgi]  (Golgi)

5048. KLMA_30247_OG_M1_M8_GNG_G4_GOG_G2_mature_GLER3_final demand
   KLMA_30247_mature -> KLMA_30247_folding  (endoplasmic reticulum)

5049. KLMA_30267_ERAD2B
   KLMA_30267_misf -> KLMA_30267_misf_G1  (endoplasmic reticulum)

5050. KLMA_30267_ER no real function3
   KLMA_30267_misf_G1 -> KLMA_30267_misf_G2  (endoplasmic reticulum)

5051. KLMA_30267_ER no real function4
   KLMA_30267_misf_G2 -> KLMA_30267_misf_G3  (endoplasmic reticulum)

5052. KLMA 30267 GPImisfoldII
   KLMA_30267_misf_G3 -> KLMA_30267_misf_G4  (endoplasmic reticulum)

5053. KLMA_30267_Survaliancecplx formation of misfoled protein_Yos9p_Hrd3p_Hrd1p_Usa1p_Der1p
   KLMA_30267_misf_G4 -> KLMA_30267_misf_G5  (endoplasmic reticulum)

5054. KLMA 30267 ERAD sec Dsk2p Rad23p Uba1p complex
   KLMA 30267 misf G6 -> KLMA 30267 misfolding  (cytoplasm)

5055. KLMA_30267_degradation_misfolding_c
   KLMA 30267 misfolding -> KLMA 30267 subunit  (cytoplasm)

5056. r_KLMA_30267_subunit_degradation
   352 ATP + 352 H2O + KLMA 30267 subunit -> 352 H+ + 352 ADP + 352 phosphate + 22 L-glycine + 14 L-serine + 16 L-glutamate + 6 L-glutamine + 16 L-aspartate + 34 L-alanine + 9 L-asparagine + 14 L-arginine + 13 L-threonine + 3 L-cysteine + 5 L-tryptophan + 7 L-methionine + 21 L-leucine + 18 L-valine + 11 L-isoleucine + 13 L-lysine + 21 L-proline + 8 L-histidine + 8 L-phenylalanine + 13 L-tyrosine  (cytoplasm)

5057. KLMA_30267_cycle_accumulation
   KLMA_30267_misf -> KLMA_30267_misf2  (endoplasmic reticulum)

5058. KLMA_30267 Mature
   KLMA_30267[Golgi] -> KLMA 30267 mature[Golgi]  (Golgi)

5059. KLMA 30269 M9 ERAD2B
   KLMA_30269_M9_misf -> KLMA_30269_M9_misf_G1  (endoplasmic reticulum)

5060. KLMA 30269 M9 GPImisfoldII
   KLMA_30269_M9_misf_G3 -> KLMA_30269_M9_misf_G4  (endoplasmic reticulum)

5061. KLMA 30269 M9 sec Cue1p Ubc6p Ubc7p Hrd1p Hrd3p Der1p complex
   KLMA_30269_M9_misf_G4 -> KLMA_30269_M9_misf_G5  (endoplasmic reticulum)

5062. KLMA 30269 M9 ERADM2 sec Cue1p Ubc6p Ubc7p Doa10p complex
   KLMA_30269_M9_misf_G4 -> KLMA_30269_M9_misf_G5  (endoplasmic reticulum)

5063. KLMA_30269_degradation_misfolding_c
   KLMA 30269 misfolding -> KLMA 30269 subunit  (cytoplasm)

5064. r_KLMA_30269_subunit_degradation
   702 ATP + 702 H2O + KLMA 30269 subunit -> 702 H+ + 702 ADP + 702 phosphate + 20 L-glycine + 36 L-serine + 8 L-glutamate + 17 L-glutamine + 20 L-aspartate + 29 L-alanine + 17 L-asparagine + 19 L-arginine + 33 L-threonine + 8 L-cysteine + 15 L-tryptophan + 9 L-methionine + 79 L-leucine + 45 L-valine + 37 L-isoleucine + 23 L-lysine + 26 L-proline + 7 L-histidine + 64 L-phenylalanine + 29 L-tyrosine  (cytoplasm)

5065. KLMA 30269 M9 cycle accumulation
   KLMA_30269_M9_misf -> KLMA_30269_M9_misf2  (endoplasmic reticulum)

5066. KLMA 30269 M8 GLNG Golgi N linked glycosylation I sec Och1p complex
   2 GDP-alpha-D-mannose[Golgi] + KLMA 30269 M8[Golgi] -> 2 GDP[Golgi] + KLMA 30269 M8 GNG G1[Golgi]  (Golgi)

5067. KLMA 30269 M8 GLNG Golgi N linked glycosylation II sec MPOLI complex
   2 GDP-alpha-D-mannose[Golgi] + KLMA 30269 M8 GNG G1[Golgi] -> 2 GDP[Golgi] + KLMA 30269 M8 GNG G2[Golgi]  (Golgi)

5068. KLMA 30269 M8 GLNG Golgi N linked glycosylation III sec MPoLII complex
   15.6 GDP-alpha-D-mannose[Golgi] + KLMA 30269 M8 GNG G2[Golgi] -> 15.6 GDP[Golgi] + KLMA 30269 M8 GNG G3[Golgi]  (Golgi)

5069. KLMA 30269 M8 GLNG Golgi N linked glycosylation II sec Mnn1p Mnn2p Mnn5p complex
   2 GDP-alpha-D-mannose[Golgi] + KLMA 30269 M8 GNG G3[Golgi] -> 2 GDP[Golgi] + KLMA 30269 M8 GNG G4[Golgi]  (Golgi)

5070. KLMA_30269_M8_GNG_G4 Mature
   KLMA 30269 M8 GNG G4[Golgi] -> KLMA 30269 M8 GNG G4 mature[Golgi]  (Golgi)

5071. KLMA_30274_ERAD2B
   KLMA_30274_misf -> KLMA_30274_misf_G1  (endoplasmic reticulum)

5072. KLMA_30274_ER no real function3
   KLMA_30274_misf_G1 -> KLMA_30274_misf_G2  (endoplasmic reticulum)

5073. KLMA_30274_ER no real function4
   KLMA_30274_misf_G2 -> KLMA_30274_misf_G3  (endoplasmic reticulum)

5074. KLMA 30274 GPImisfoldII
   KLMA_30274_misf_G3 -> KLMA_30274_misf_G4  (endoplasmic reticulum)

5075. KLMA 30274 sec Cue1p Ubc6p Ubc7p Hrd1p Hrd3p Der1p complex
   KLMA_30274_misf_G4 -> KLMA_30274_misf_G5  (endoplasmic reticulum)

5076. KLMA_30274_ERADM2_sec_Cue1p_Ubc6p_Ubc7p_Doa10p_complex
   KLMA_30274_misf_G4 -> KLMA_30274_misf_G5  (endoplasmic reticulum)

5077. KLMA 30274 ERAD sec Dsk2p Rad23p Uba1p complex
   KLMA 30274 misf G6 -> KLMA 30274 misfolding  (cytoplasm)

5078. KLMA_30274_degradation_misfolding_c
   KLMA 30274 misfolding -> KLMA 30274 subunit  (cytoplasm)

5079. r_KLMA_30274_subunit_degradation
   605 ATP + 605 H2O + KLMA 30274 subunit -> 605 H+ + 605 ADP + 605 phosphate + 41 L-glycine + 45 L-serine + 27 L-glutamate + 16 L-glutamine + 27 L-aspartate + 32 L-alanine + 22 L-asparagine + 13 L-arginine + 29 L-threonine + 2 L-cysteine + 2 L-tryptophan + 9 L-methionine + 48 L-leucine + 38 L-valine + 23 L-isoleucine + 38 L-lysine + 17 L-proline + 11 L-histidine + 19 L-phenylalanine + 8 L-tyrosine  (cytoplasm)

5080. KLMA_30274_cycle_accumulation
   KLMA_30274_misf -> KLMA_30274_misf2  (endoplasmic reticulum)

5081. KLMA_30274 Mature
   KLMA_30274[Golgi] -> KLMA 30274 mature[Golgi]  (Golgi)

5082. KLMA_30274_mature_GLER3_final demand
   KLMA_30274_mature -> KLMA_30274_folding  (endoplasmic reticulum)

5083. KLMA 30276 M9 ERAD2B
   KLMA_30276_M9_misf -> KLMA_30276_M9_misf_G1  (endoplasmic reticulum)

5084. KLMA 30276 M9 GPImisfoldII
   KLMA_30276_M9_misf_G3 -> KLMA_30276_M9_misf_G4  (endoplasmic reticulum)

5085. KLMA_30276_M9_Survaliancecplx formation of misfoled protein_Yos9p_Hrd3p_Hrd1p_Usa1p_Der1p
   KLMA_30276_M9_misf_G4 -> KLMA_30276_M9_misf_G5  (endoplasmic reticulum)

5086. KLMA_30276_degradation_misfolding_c
   KLMA 30276 misfolding -> KLMA 30276 subunit  (cytoplasm)

5087. r_KLMA_30276_subunit_degradation
   730 ATP + 730 H2O + KLMA 30276 subunit -> 730 H+ + 730 ADP + 730 phosphate + 40 L-glycine + 48 L-serine + 18 L-glutamate + 13 L-glutamine + 12 L-aspartate + 49 L-alanine + 13 L-asparagine + 22 L-arginine + 36 L-threonine + 11 L-cysteine + 14 L-tryptophan + 14 L-methionine + 60 L-leucine + 58 L-valine + 55 L-isoleucine + 31 L-lysine + 14 L-proline + 10 L-histidine + 23 L-phenylalanine + 22 L-tyrosine  (cytoplasm)

5088. KLMA 30276 M9 cycle accumulation
   KLMA_30276_M9_misf -> KLMA_30276_M9_misf2  (endoplasmic reticulum)

5089. KLMA 30276 M8 GLNG Golgi N linked glycosylation I sec Och1p complex
   GDP-alpha-D-mannose[Golgi] + KLMA 30276 M8[Golgi] -> GDP[Golgi] + KLMA 30276 M8 GNG G1[Golgi]  (Golgi)

5090. KLMA 30276 M8 GLNG Golgi N linked glycosylation II sec MPOLI complex
   GDP-alpha-D-mannose[Golgi] + KLMA 30276 M8 GNG G1[Golgi] -> GDP[Golgi] + KLMA 30276 M8 GNG G2[Golgi]  (Golgi)

5091. KLMA 30276 M8 GLNG Golgi N linked glycosylation III sec MPoLII complex
   7.8 GDP-alpha-D-mannose[Golgi] + KLMA 30276 M8 GNG G2[Golgi] -> 7.8 GDP[Golgi] + KLMA 30276 M8 GNG G3[Golgi]  (Golgi)

5092. KLMA 30276 M8 GLNG Golgi N linked glycosylation II sec Mnn1p Mnn2p Mnn5p complex
   GDP-alpha-D-mannose[Golgi] + KLMA 30276 M8 GNG G3[Golgi] -> GDP[Golgi] + KLMA 30276 M8 GNG G4[Golgi]  (Golgi)

5093. KLMA_30276_M8_GNG_G4 Mature
   KLMA 30276 M8 GNG G4[Golgi] -> KLMA 30276 M8 GNG G4 mature[Golgi]  (Golgi)

5094. KLMA 30281 M9 ERAD2B
   KLMA_30281_M9_misf -> KLMA_30281_M9_misf_G1  (endoplasmic reticulum)

5095. KLMA 30281 M9 GPImisfoldII
   KLMA_30281_M9_misf_G3 -> KLMA_30281_M9_misf_G4  (endoplasmic reticulum)

5096. KLMA_30281_M9_Survaliancecplx formation of misfoled protein_Yos9p_Hrd3p_Hrd1p_Usa1p_Der1p
   KLMA_30281_M9_misf_G4 -> KLMA_30281_M9_misf_G5  (endoplasmic reticulum)

5097. KLMA_30281_degradation_misfolding_c
   KLMA 30281 misfolding -> KLMA 30281 subunit  (cytoplasm)

5098. r_KLMA_30281_subunit_degradation
   656 ATP + 656 H2O + KLMA 30281 subunit -> 656 H+ + 656 ADP + 656 phosphate + 38 L-glycine + 47 L-serine + 38 L-glutamate + 21 L-glutamine + 22 L-aspartate + 29 L-alanine + 22 L-asparagine + 15 L-arginine + 34 L-threonine + 11 L-cysteine + 5 L-tryptophan + 8 L-methionine + 51 L-leucine + 38 L-valine + 18 L-isoleucine + 33 L-lysine + 31 L-proline + 12 L-histidine + 19 L-phenylalanine + 14 L-tyrosine  (cytoplasm)

5099. KLMA 30281 M9 cycle accumulation
   KLMA_30281_M9_misf -> KLMA_30281_M9_misf2  (endoplasmic reticulum)

5100. KLMA 30281 M8 GLNG Golgi N linked glycosylation I sec Och1p complex
   3 GDP-alpha-D-mannose[Golgi] + KLMA 30281 M8[Golgi] -> 3 GDP[Golgi] + KLMA 30281 M8 GNG G1[Golgi]  (Golgi)

5101. KLMA 30281 M8 GLNG Golgi N linked glycosylation II sec MPOLI complex
   3 GDP-alpha-D-mannose[Golgi] + KLMA 30281 M8 GNG G1[Golgi] -> 3 GDP[Golgi] + KLMA 30281 M8 GNG G2[Golgi]  (Golgi)

5102. KLMA 30281 M8 GLNG Golgi N linked glycosylation III sec MPoLII complex
   23.4 GDP-alpha-D-mannose[Golgi] + KLMA 30281 M8 GNG G2[Golgi] -> 23.4 GDP[Golgi] + KLMA 30281 M8 GNG G3[Golgi]  (Golgi)

5103. KLMA 30281 M8 GLNG Golgi N linked glycosylation II sec Mnn1p Mnn2p Mnn5p complex
   3 GDP-alpha-D-mannose[Golgi] + KLMA 30281 M8 GNG G3[Golgi] -> 3 GDP[Golgi] + KLMA 30281 M8 GNG G4[Golgi]  (Golgi)

5104. KLMA_30281_M8_GNG_G4 Mature
   KLMA 30281 M8 GNG G4[Golgi] -> KLMA 30281 M8 GNG G4 mature[Golgi]  (Golgi)

5105. KLMA 30281 M8 GNG G4 mature transportFromGolgiToOthercompartment
   KLMA 30281 M8 GNG G4 mature[Golgi] -> KLMA 30281 folding[Golgi]  (Golgi)

5106. KLMA_30292 folding into m
   KLMA 30292 peptide -> KLMA 30292 folding  (mitochondrion)

5107. KLMA_30292 Misfolding
   KLMA 30292 folding -> KLMA 30292 misfolding  (mitochondrion)

5108. KLMA_30292 Misfolding
   KLMA 30292 misfolding -> KLMA 30292 subunit  (mitochondrion)

5109. KLMA_30300 folding into n
   KLMA 30300 peptide -> KLMA 30300 folding  (nucleus)

5110. KLMA_30300 Misfolding
   KLMA 30300 folding -> KLMA 30300 misfolding  (nucleus)

5111. KLMA_30300 Misfolding
   KLMA 30300 misfolding -> KLMA 30300 subunit  (nucleus)

5112. KLMA 30302 M9 ERAD2B
   KLMA_30302_M9_misf -> KLMA_30302_M9_misf_G1  (endoplasmic reticulum)

5113. KLMA 30302 M9 GPImisfoldII
   KLMA_30302_M9_misf_G3 -> KLMA_30302_M9_misf_G4  (endoplasmic reticulum)

5114. KLMA 30302 M9 sec Cue1p Ubc6p Ubc7p Hrd1p Hrd3p Der1p complex
   KLMA_30302_M9_misf_G4 -> KLMA_30302_M9_misf_G5  (endoplasmic reticulum)

5115. KLMA 30302 M9 ERADM2 sec Cue1p Ubc6p Ubc7p Doa10p complex
   KLMA_30302_M9_misf_G4 -> KLMA_30302_M9_misf_G5  (endoplasmic reticulum)

5116. KLMA_30302_degradation_misfolding_c
   KLMA 30302 misfolding -> KLMA 30302 subunit  (cytoplasm)

5117. r_KLMA_30302_subunit_degradation
   1277 ATP + 1277 H2O + KLMA 30302 subunit -> 1277 H+ + 1277 ADP + 1277 phosphate + 58 L-glycine + 81 L-serine + 32 L-glutamate + 41 L-glutamine + 47 L-aspartate + 53 L-alanine + 45 L-asparagine + 30 L-arginine + 55 L-threonine + 19 L-cysteine + 21 L-tryptophan + 24 L-methionine + 124 L-leucine + 62 L-valine + 89 L-isoleucine + 43 L-lysine + 37 L-proline + 22 L-histidine + 68 L-phenylalanine + 33 L-tyrosine  (cytoplasm)

5118. KLMA 30302 M9 cycle accumulation
   KLMA_30302_M9_misf -> KLMA_30302_M9_misf2  (endoplasmic reticulum)

5119. KLMA 30302 M8 GLNG Golgi N linked glycosylation I sec Och1p complex
   3 GDP-alpha-D-mannose[Golgi] + KLMA 30302 M8[Golgi] -> 3 GDP[Golgi] + KLMA 30302 M8 GNG G1[Golgi]  (Golgi)

5120. KLMA 30302 M8 GLNG Golgi N linked glycosylation II sec MPOLI complex
   3 GDP-alpha-D-mannose[Golgi] + KLMA 30302 M8 GNG G1[Golgi] -> 3 GDP[Golgi] + KLMA 30302 M8 GNG G2[Golgi]  (Golgi)

5121. KLMA 30302 M8 GLNG Golgi N linked glycosylation III sec MPoLII complex
   23.4 GDP-alpha-D-mannose[Golgi] + KLMA 30302 M8 GNG G2[Golgi] -> 23.4 GDP[Golgi] + KLMA 30302 M8 GNG G3[Golgi]  (Golgi)

5122. KLMA 30302 M8 GLNG Golgi N linked glycosylation II sec Mnn1p Mnn2p Mnn5p complex
   3 GDP-alpha-D-mannose[Golgi] + KLMA 30302 M8 GNG G3[Golgi] -> 3 GDP[Golgi] + KLMA 30302 M8 GNG G4[Golgi]  (Golgi)

5123. KLMA_30302_M8_GNG_G4 Mature
   KLMA 30302 M8 GNG G4[Golgi] -> KLMA 30302 M8 GNG G4 mature[Golgi]  (Golgi)

5124. KLMA 30305 M9 ERAD2B
   KLMA_30305_M9_misf -> KLMA_30305_M9_misf_G1  (endoplasmic reticulum)

5125. KLMA 30305 M9 GPImisfoldII
   KLMA_30305_M9_misf_G3 -> KLMA_30305_M9_misf_G4  (endoplasmic reticulum)

5126. KLMA_30305_M9_Survaliancecplx formation of misfoled protein_Yos9p_Hrd3p_Hrd1p_Usa1p_Der1p
   KLMA_30305_M9_misf_G4 -> KLMA_30305_M9_misf_G5  (endoplasmic reticulum)

5127. KLMA_30305_degradation_misfolding_c
   KLMA 30305 misfolding -> KLMA 30305 subunit  (cytoplasm)

5128. r_KLMA_30305_subunit_degradation
   915 ATP + 915 H2O + KLMA 30305 subunit -> 915 H+ + 915 ADP + 915 phosphate + 49 L-glycine + 60 L-serine + 27 L-glutamate + 14 L-glutamine + 26 L-aspartate + 78 L-alanine + 19 L-asparagine + 21 L-arginine + 49 L-threonine + 10 L-cysteine + 13 L-tryptophan + 24 L-methionine + 66 L-leucine + 61 L-valine + 61 L-isoleucine + 27 L-lysine + 25 L-proline + 7 L-histidine + 34 L-phenylalanine + 34 L-tyrosine  (cytoplasm)

5129. KLMA 30305 M9 cycle accumulation
   KLMA_30305_M9_misf -> KLMA_30305_M9_misf2  (endoplasmic reticulum)

5130. KLMA 30305 M8 GLNG Golgi N linked glycosylation I sec Och1p complex
   2 GDP-alpha-D-mannose[Golgi] + KLMA 30305 M8[Golgi] -> 2 GDP[Golgi] + KLMA 30305 M8 GNG G1[Golgi]  (Golgi)

5131. KLMA 30305 M8 GLNG Golgi N linked glycosylation II sec MPOLI complex
   2 GDP-alpha-D-mannose[Golgi] + KLMA 30305 M8 GNG G1[Golgi] -> 2 GDP[Golgi] + KLMA 30305 M8 GNG G2[Golgi]  (Golgi)

5132. KLMA 30305 M8 GLNG Golgi N linked glycosylation III sec MPoLII complex
   15.6 GDP-alpha-D-mannose[Golgi] + KLMA 30305 M8 GNG G2[Golgi] -> 15.6 GDP[Golgi] + KLMA 30305 M8 GNG G3[Golgi]  (Golgi)

5133. KLMA 30305 M8 GLNG Golgi N linked glycosylation II sec Mnn1p Mnn2p Mnn5p complex
   2 GDP-alpha-D-mannose[Golgi] + KLMA 30305 M8 GNG G3[Golgi] -> 2 GDP[Golgi] + KLMA 30305 M8 GNG G4[Golgi]  (Golgi)

5134. KLMA_30305_M8_GNG_G4 Mature
   KLMA 30305 M8 GNG G4[Golgi] -> KLMA 30305 M8 GNG G4 mature[Golgi]  (Golgi)

5135. KLMA_30310_ERAD2B
   KLMA_30310_misf -> KLMA_30310_misf_G1  (endoplasmic reticulum)

5136. KLMA_30310_ER no real function3
   KLMA_30310_misf_G1 -> KLMA_30310_misf_G2  (endoplasmic reticulum)

5137. KLMA_30310_ER no real function4
   KLMA_30310_misf_G2 -> KLMA_30310_misf_G3  (endoplasmic reticulum)

5138. KLMA 30310 GPImisfoldII
   KLMA_30310_misf_G3 -> KLMA_30310_misf_G4  (endoplasmic reticulum)

5139. KLMA_30310_Survaliancecplx formation of misfoled protein_Yos9p_Hrd3p_Hrd1p_Usa1p_Der1p
   KLMA_30310_misf_G4 -> KLMA_30310_misf_G5  (endoplasmic reticulum)

5140. KLMA 30310 ERAD sec Dsk2p Rad23p Uba1p complex
   KLMA 30310 misf G6 -> KLMA 30310 misfolding  (cytoplasm)

5141. KLMA_30310_degradation_misfolding_c
   KLMA 30310 misfolding -> KLMA 30310 subunit  (cytoplasm)

5142. r_KLMA_30310_subunit_degradation
   640 ATP + 640 H2O + KLMA 30310 subunit -> 640 H+ + 640 ADP + 640 phosphate + 48 L-glycine + 36 L-serine + 12 L-glutamate + 10 L-glutamine + 18 L-aspartate + 42 L-alanine + 18 L-asparagine + 19 L-arginine + 28 L-threonine + 11 L-cysteine + 10 L-tryptophan + 12 L-methionine + 60 L-leucine + 37 L-valine + 40 L-isoleucine + 22 L-lysine + 19 L-proline + 5 L-histidine + 28 L-phenylalanine + 19 L-tyrosine  (cytoplasm)

5143. KLMA_30310_cycle_accumulation
   KLMA_30310_misf -> KLMA_30310_misf2  (endoplasmic reticulum)

5144. KLMA_30310 Mature
   KLMA_30310[Golgi] -> KLMA 30310 mature[Golgi]  (Golgi)

5145. KLMA_30312 folding into m
   KLMA 30312 peptide -> KLMA 30312 folding  (mitochondrion)

5146. KLMA_30312 Misfolding
   KLMA 30312 folding -> KLMA 30312 misfolding  (mitochondrion)

5147. KLMA_30312 Misfolding
   KLMA 30312 misfolding -> KLMA 30312 subunit  (mitochondrion)

5148. KLMA_30325 folding into p
   KLMA 30325 peptide -> KLMA 30325 folding  (peroxisome)

5149. KLMA_30325 Misfolding
   KLMA 30325 folding -> KLMA 30325 misfolding  (peroxisome)

5150. KLMA_30325 Misfolding
   KLMA 30325 misfolding -> KLMA 30325 subunit  (peroxisome)

5151. KLMA_30327_ERAD2B
   KLMA_30327_misf -> KLMA_30327_misf_G1  (endoplasmic reticulum)

5152. KLMA_30327_ER no real function3
   KLMA_30327_misf_G1 -> KLMA_30327_misf_G2  (endoplasmic reticulum)

5153. KLMA_30327_ER no real function4
   KLMA_30327_misf_G2 -> KLMA_30327_misf_G3  (endoplasmic reticulum)

5154. KLMA 30327 GPImisfoldII
   KLMA_30327_misf_G3 -> KLMA_30327_misf_G4  (endoplasmic reticulum)

5155. KLMA 30327 sec Cue1p Ubc6p Ubc7p Hrd1p Hrd3p Der1p complex
   KLMA_30327_misf_G4 -> KLMA_30327_misf_G5  (endoplasmic reticulum)

5156. KLMA_30327_ERADM2_sec_Cue1p_Ubc6p_Ubc7p_Doa10p_complex
   KLMA_30327_misf_G4 -> KLMA_30327_misf_G5  (endoplasmic reticulum)

5157. KLMA 30327 ERAD sec Dsk2p Rad23p Uba1p complex
   KLMA 30327 misf G6 -> KLMA 30327 misfolding  (cytoplasm)

5158. KLMA_30327_degradation_misfolding_c
   KLMA 30327 misfolding -> KLMA 30327 subunit  (cytoplasm)

5159. r_KLMA_30327_subunit_degradation
   932 ATP + 932 H2O + KLMA 30327 subunit -> 932 H+ + 932 ADP + 932 phosphate + 35 L-glycine + 57 L-serine + 40 L-glutamate + 19 L-glutamine + 39 L-aspartate + 48 L-alanine + 32 L-asparagine + 42 L-arginine + 38 L-threonine + 8 L-cysteine + 6 L-tryptophan + 16 L-methionine + 68 L-leucine + 57 L-valine + 55 L-isoleucine + 53 L-lysine + 37 L-proline + 19 L-histidine + 30 L-phenylalanine + 19 L-tyrosine  (cytoplasm)

5160. KLMA_30327_cycle_accumulation
   KLMA_30327_misf -> KLMA_30327_misf2  (endoplasmic reticulum)

5161. KLMA_30327 Mature
   KLMA_30327[Golgi] -> KLMA 30327 mature[Golgi]  (Golgi)

5162. KLMA_30327_mature_GLER3_final demand
   KLMA_30327_mature -> KLMA_30327_folding  (endoplasmic reticulum)

5163. KLMA_30348_ERAD2B
   KLMA_30348_misf -> KLMA_30348_misf_G1  (endoplasmic reticulum)

5164. KLMA_30348_ER no real function3
   KLMA_30348_misf_G1 -> KLMA_30348_misf_G2  (endoplasmic reticulum)

5165. KLMA_30348_ER no real function4
   KLMA_30348_misf_G2 -> KLMA_30348_misf_G3  (endoplasmic reticulum)

5166. KLMA 30348 GPImisfoldII
   KLMA_30348_misf_G3 -> KLMA_30348_misf_G4  (endoplasmic reticulum)

5167. KLMA 30348 sec Cue1p Ubc6p Ubc7p Hrd1p Hrd3p Der1p complex
   KLMA_30348_misf_G4 -> KLMA_30348_misf_G5  (endoplasmic reticulum)

5168. KLMA_30348_ERADM2_sec_Cue1p_Ubc6p_Ubc7p_Doa10p_complex
   KLMA_30348_misf_G4 -> KLMA_30348_misf_G5  (endoplasmic reticulum)